Lactobacillus farciminis strain CNCM-I-3699-R (Tjmoutinho/Lactobacillus): Vitamin B6 metabolism
Organism: Companilactobacillus farciminis
7 reactions and 4 genes.
The model file names no subsystems; reactions are grouped by the subsystem or pathway that their identifiers have in BiGG, VMH, KEGG or MetaCyc, so a group may be only a fragment of its pathway.

- H2O + NAD + D-Erythrose4-phosphate => NADH + 2 H+ + 4-Phosphoerythronate in the cytosol. D-erythrose 4-phosphate:NAD+ oxidoreductase (EC 1.2.1.72), encoded by 1612_._28_._peg_._1537.
- ATP + Pyridoxal <=> ADP + Pyridoxal phosphate + H+ in the cytosol. ATP:pyridoxal 5'-phosphotransferase (EC 2.7.1.35), encoded by 1612_._28_._peg_._304.
- H2O + 4-(Phosphonooxy)-threonine => Phosphate + 4-Hydroxy-L-threonine in the cytosol. O-Phospho-4-hydroxy-L-threonine phospho-lyase (adding water) (EC 4.2.3.1), encoded by 1612_._28_._peg_._303.
- ATP + Pyridoxol <=> ADP + H+ + Pyridoxine phosphate in the cytosol. ATP:pyridoxine 5'-phosphotransferase (EC 2.7.1.-, 2.7.1.35), encoded by 1612_._28_._peg_._304.
- ATP + PM <=> ADP + H+ + Pyridoxamine phosphate in the cytosol. ATP:pyridoxal 5'-phosphotransferase (EC 2.7.1.35), encoded by 1612_._28_._peg_._304.
- 2-Oxoglutarate + 4-(Phosphonooxy)-threonine <=> L-Glutamate + 2-Oxo-3-hydroxy-4-phosphobutanoate in the cytosol. O-Phospho-4-hydroxy-L-threonine:2-oxoglutarate aminotransferase (EC 2.6.1.52), encoded by 1612_._28_._peg_._1791.
- L-Glutamine + Glyceraldehyde3-phosphate + D-Ribulose5-phosphate => 3 H2O + Phosphate + Pyridoxal phosphate + L-Glutamate + H+ in the cytosol. Pyridoxal 5-phosphate synthase, no gene assigned.

Genes: 1612_._28_._peg_._1537, 1612_._28_._peg_._304, 1612_._28_._peg_._303, 1612_._28_._peg_._1791